PlantCoreMetabolism v1.3.0 (NAMlab/PlantEd): purinedegradationIII(anaerobic), purinedegradationII(anaerobic), formateoxidationtoCOless_thansubgreater_than2less_than/subgreater_than
Organism: an organism or community that the file does not name
3 reactions.

1. 1.2.1.2-RXN:NIL (1.2.1.2_RXN_m_root)
   NAD + FORMATE -> CARBON-DIOXIDE + NADH  (mitochondrion)

2. 1.2.1.2-RXN:NIL (1.2.1.2_RXN_m_stem)
   FORMATE + NAD -> CARBON-DIOXIDE + NADH  (mitochondrion)

3. 1.2.1.2-RXN:NIL (1.2.1.2_RXN_m_leaf)
   FORMATE + NAD -> CARBON-DIOXIDE + NADH  (mitochondrion)